De Novo Triacylglycerol Biosynthesis TG(a-25:0/i-16:0/8:0) (SMP0039386, PW040290)

Organism: Homo sapiens
Category: Metabolic

Summary
A triglyceride (TG, triacylglycerol, TAG, or triacylglyceride) is an ester derived from glycerol and three fatty acids. Triglycerides are the main constituents of body fat in humans and other animals, as well as vegetable fat. They are also present in the blood to enable the bidirectional transference of adipose fat and blood glucose from the liver, and are a major component of human skin oils. (Wikipedia) De novo biosynthesis of triglycerides is also known as the phosphatidic acid pathway, and it is mainly associated with the liver and adipose tissue. All membrane-localized enzymes are coloured dark green in the image. First, dihydroxyacetone phosphate (or glycerone phosphate) from glycolysis is used by the cytosolic enzyme glycerol-3-phosphate dehydrogenase [NAD(+)] to synthesize sn-glycerol 3-phosphate. Second, the mitochondrial outer membrane enzyme glycerol-3-phosphate acyltransferase esterifies an acyl-group to the sn-1 position of sn-glycerol 3-phosphate to form 1-acyl-sn-glycerol 3-phosphate (lysophosphatidic acid or LPA). The next three steps are localized to the endoplasmic reticulum membrane. The enzyme 1-acyl-sn-glycerol-3-phosphate acyltransferase converts LPA into phosphatidic acid (1,2-diacyl-sn-glycerol 3-phosphate) by esterifying an acyl-group to the sn-2 position of the glycerol backbone. Next, magnesium-dependent phosphatidate phosphatase catalyzes the conversion of phosphatidic acid into diacylglycerol. Last, the enzyme diacylglycerol O-acyltransferase synthesizes triacylglycerol from diacylglycerol and a fatty acyl-CoA.

Reactions
1. NADH + Dihydroxyacetone phosphate + Hydrogen Ion => NAD + Glycerol 3-phosphate; catalyst: Glycerol-3-phosphate dehydrogenase [NAD(+)], cytoplasmic (GPD1)
2. Anteisopentacosanoyl-CoA + Glycerol 3-phosphate => Coenzyme A + LPA(a-25:0/0:0); catalyst: Glycerol-3-phosphate acyltransferase 1, mitochondrial (GPAM)
3. LPA(a-25:0/0:0) + Isohexadecanoyl-CoA => Coenzyme A + PA(a-25:0/i-16:0); catalyst: 1-acyl-sn-glycerol-3-phosphate acyltransferase alpha (AGPAT1)
4. Water + PA(a-25:0/i-16:0) => Phosphate + DG(a-25:0/i-16:0/0:0); catalyst: Phosphatidate phosphatase LPIN1 (LPIN1)
5. Octanoyl-CoA + DG(a-25:0/i-16:0/0:0) => Coenzyme A + TG(a-25:0/i-16:0/8:0); catalyst: Diacylglycerol O-acyltransferase 1 (DGAT1)

Linked pathways
Glycolysis via Dihydroxyacetone phosphate

Proteins
Glycerol-3-phosphate acyltransferase 1, mitochondrial (GPAM, Q9HCL2); Glycerol-3-phosphate dehydrogenase [NAD(+)], cytoplasmic (GPD1, P21695); 1-acyl-sn-glycerol-3-phosphate acyltransferase alpha (AGPAT1, Q99943); Diacylglycerol O-acyltransferase 1 (DGAT1, O75907); Phosphatidate phosphatase LPIN1 (LPIN1, Q14693)

Metabolites
Anteisopentacosanoyl-CoA; Coenzyme A; DG(a-25:0/i-16:0/0:0); Dihydroxyacetone phosphate; Glycerol 3-phosphate; Hydrogen Ion; Isohexadecanoyl-CoA; LPA(a-25:0/0:0); NAD; NADH; Octanoyl-CoA; PA(a-25:0/i-16:0); Phosphate; TG(a-25:0/i-16:0/8:0); Water

References
PMID 18238778, PMID 21873652, PMID 16214399, PMID 8944226, PMID 24549054, PMID 7772607, PMID 14702039, PMID 17974005